Glycolysis / Gluconeogenesis in Ligilactobacillus salivarius
Subsystem of Lactobacillus salivarius strain KLW009 (Tjmoutinho/Lactobacillus), a genome-scale metabolic model of Ligilactobacillus salivarius. It holds 22 reactions and 28 genes.
The model file names no subsystems; reactions are grouped by the subsystem or pathway that their identifiers have in BiGG, VMH, KEGG or MetaCyc, so a group may be only a fragment of its pathway.

reaction | equation | compartment | EC | gene rule | PMID
rxn00247_c: ATP:oxaloacetate carboxy-lyase (transphosphorylating;phosphoenolpyruvate-forming) | ATP + Oxaloacetate → ADP + CO2 + Phosphoenolpyruvate | cytosol | 4.1.1.49 | 1624__SBML_DOTcSBML_DOT__peg_._1802 | -
rxn00519_c: ITP:oxaloacetate carboxy-lyase (adding ITP; phosphoenolpyruvate-forming) | Oxaloacetate + ITP ⇌ CO2 + Phosphoenolpyruvate + IDP | cytosol | 4.1.1.32 | 1624__SBML_DOTcSBML_DOT__peg_._535 | -
rxn00148_c: ATP:pyruvate 2-O-phosphotransferase | ATP + Pyruvate ⇌ ADP + Phosphoenolpyruvate + H+ | cytosol | 2.7.1.40 | 1624__SBML_DOTcSBML_DOT__peg_._1607 | -
rxn00459_c: 2-phospho-D-glycerate hydro-lyase (phosphoenolpyruvate-forming) | 2-Phospho-D-glycerate ⇌ H2O + Phosphoenolpyruvate | cytosol | 4.2.1.11 | 1624__SBML_DOTcSBML_DOT__peg_._220 | -
rxn03482_c: Salicin 6-phosphate glucohydrolase | H2O + Salicin-6P → beta-D-Glucose 6-phosphate + Saligenin | cytosol | 3.2.1.86 | (1624__SBML_DOTcSBML_DOT__peg_._1407 or 1624__SBML_DOTcSBML_DOT__peg_._734) or (1624__SBML_DOTcSBML_DOT__peg_._1407 or 1624__SBML_DOTcSBML_DOT__peg_._734) | -
rxn02380_c: beta-D-Glucose 6-phosphate ketol-isomerase | beta-D-Glucose 6-phosphate ⇌ D-fructose-6-phosphate | cytosol | 5.3.1.9 | 1624__SBML_DOTcSBML_DOT__peg_._1145 | -
rxn01169_c: ATP:beta-D-glucose 6-phosphotransferase | ATP + beta-D-Glucose ⇌ ADP + H+ + beta-D-Glucose 6-phosphate | cytosol | 2.7.1.1, 2.7.1.2 | 1624__SBML_DOTcSBML_DOT__peg_._928 | -
rxn01977_c: alpha-D-Glucose 6-phosphate ketol-isomerase | D-glucose-6-phosphate ⇌ beta-D-Glucose 6-phosphate | cytosol | 5.1.3.15, 5.3.1.9 | 1624__SBML_DOTcSBML_DOT__peg_._1145 | -
rxn00781_c: D-Glyceraldehyde-3-phosphate:NAD+ oxidoreductase(phosphorylating) | NAD + Phosphate + Glyceraldehyde3-phosphate ⇌ NADH + H+ + 1,3-Bisphospho-D-glycerate | cytosol | 1.2.1.12, 1.2.1.59 | 1624__SBML_DOTcSBML_DOT__peg_._217 | -
rxn01100_c: ATP:3-phospho-D-glycerate 1-phosphotransferase | ATP + 3-Phosphoglycerate ⇌ ADP + 1,3-Bisphospho-D-glycerate | cytosol | 2.7.2.3 | 1624__SBML_DOTcSBML_DOT__peg_._218 | -
rxn01216_c: 3-phospho-D-glycerate 1,2-phosphomutase | H+ + 1,3-Bisphospho-D-glycerate ⇌ DPG | cytosol | 5.4.2.1, 5.4.2.4 | 1624__SBML_DOTcSBML_DOT__peg_._121 | -
rxn00305_c: GTP:oxaloacetate carboxy-lyase (adding GTP;phosphoenolpyruvate-forming) | Oxaloacetate + GTP → CO2 + GDP + Phosphoenolpyruvate | cytosol | 4.1.1.32 | 1624__SBML_DOTcSBML_DOT__peg_._535 | -
rxn00499_c: (S)-Lactate:NAD+ oxidoreductase | NAD + L-Lactate ⇌ NADH + Pyruvate + H+ | cytosol | 1.1.1.27 | (1624__SBML_DOTcSBML_DOT__peg_._1269 or 1624__SBML_DOTcSBML_DOT__peg_._306 or 1624__SBML_DOTcSBML_DOT__peg_._639) or (1624__SBML_DOTcSBML_DOT__peg_._1269 or 1624__SBML_DOTcSBML_DOT__peg_._306 or 1624__SBML_DOTcSBML_DOT__peg_._639) | -
rxn00011_c: pyruvate:thiamin diphosphate acetaldehydetransferase (decarboxylating) | Pyruvate + TPP + H+ → CO2 + 2-Hydroxyethyl-ThPP | cytosol | 1.2.4.1, 2.2.1.6, 4.1.1.1 | 1624__SBML_DOTcSBML_DOT__peg_._1612 or (1624__SBML_DOTcSBML_DOT__peg_._2004 and 1624__SBML_DOTcSBML_DOT__peg_._2005) | -
rxn02342_c: 2-(alpha-Hydroxyethyl)thiamine diphosphate:lipoamide | Lipoamide + 2-Hydroxyethyl-ThPP ⇌ TPP + S-Acetyldihydrolipoamide | cytosol | 1.2.4.1 | 1624__SBML_DOTcSBML_DOT__peg_._2004 and 1624__SBML_DOTcSBML_DOT__peg_._2005 | -
rxn01871_c: acetyl-CoA:enzyme N6-(dihydrolipoyl)lysine S-acetyltransferase | Acetyl-CoA + Dihydrolipoamide ⇌ CoA + S-Acetyldihydrolipoamide | cytosol | 2.3.1.12 | 1624__SBML_DOTcSBML_DOT__peg_._2006 | -
rxn00747_c: D-glyceraldehyde-3-phosphate aldose-ketose-isomerase | Glyceraldehyde3-phosphate ⇌ Glycerone-phosphate | cytosol | 5.3.1.1 | 1624__SBML_DOTcSBML_DOT__peg_._219 | -
rxn03481_c: Arbutin 6-phosphate glucohydrolase | H2O + Arbutin-6P → Quinol + beta-D-Glucose 6-phosphate | cytosol | 3.2.1.86 | (1624__SBML_DOTcSBML_DOT__peg_._1407 or 1624__SBML_DOTcSBML_DOT__peg_._734) or (1624__SBML_DOTcSBML_DOT__peg_._1407 or 1624__SBML_DOTcSBML_DOT__peg_._734) | -
rxn01106_c: 2-Phospho-D-glycerate 2,3-phosphomutase | 2-Phospho-D-glycerate ⇌ 3-Phosphoglycerate | cytosol | 5.4.2.1, 5.4.2.11, 5.4.2.12 | 1624__SBML_DOTcSBML_DOT__peg_._1329 or 1624__SBML_DOTcSBML_DOT__peg_._1821 or 1624__SBML_DOTcSBML_DOT__peg_._1835 or 1624__SBML_DOTcSBML_DOT__peg_._974 | -
rxn00543_c: Ethanol:NAD+ oxidoreductase | NAD + Ethanol ⇌ NADH + H+ + Acetaldehyde | cytosol | 1.1.1.1, 1.1.1.71 | (1624__SBML_DOTcSBML_DOT__peg_._1634 or 1624__SBML_DOTcSBML_DOT__peg_._450) or (1624__SBML_DOTcSBML_DOT__peg_._1634 or 1624__SBML_DOTcSBML_DOT__peg_._450) | -
rxn00704_c: alpha-D-Glucose 1-phosphate 1,6-phosphomutase | Glucose-1-phosphate ⇌ D-glucose-6-phosphate | cytosol | 5.4.2.2, 5.4.2.5 | 1624__SBML_DOTcSBML_DOT__peg_._1355 | -
rxn01171_c: D-glucose 1-epimerase | D-Glucose ⇌ beta-D-Glucose | cytosol | 5.1.3.3 | 1624__SBML_DOTcSBML_DOT__peg_._1357 or 1624__SBML_DOTcSBML_DOT__peg_._1830 | -

Genes: 1624__SBML_DOTcSBML_DOT__peg_._1802, 1624__SBML_DOTcSBML_DOT__peg_._2004, 1624__SBML_DOTcSBML_DOT__peg_._2005, 1624__SBML_DOTcSBML_DOT__peg_._535, 1624__SBML_DOTcSBML_DOT__peg_._1607, 1624__SBML_DOTcSBML_DOT__peg_._1407, 1624__SBML_DOTcSBML_DOT__peg_._734, 1624__SBML_DOTcSBML_DOT__peg_._217, 1624__SBML_DOTcSBML_DOT__peg_._1145, 1624__SBML_DOTcSBML_DOT__peg_._1269, 1624__SBML_DOTcSBML_DOT__peg_._306, 1624__SBML_DOTcSBML_DOT__peg_._639, 1624__SBML_DOTcSBML_DOT__peg_._219, 1624__SBML_DOTcSBML_DOT__peg_._2006, 1624__SBML_DOTcSBML_DOT__peg_._928, 1624__SBML_DOTcSBML_DOT__peg_._218, 1624__SBML_DOTcSBML_DOT__peg_._1329, 1624__SBML_DOTcSBML_DOT__peg_._1821, 1624__SBML_DOTcSBML_DOT__peg_._1835, 1624__SBML_DOTcSBML_DOT__peg_._974, 1624__SBML_DOTcSBML_DOT__peg_._1634, 1624__SBML_DOTcSBML_DOT__peg_._450, 1624__SBML_DOTcSBML_DOT__peg_._1612, 1624__SBML_DOTcSBML_DOT__peg_._220, 1624__SBML_DOTcSBML_DOT__peg_._121, 1624__SBML_DOTcSBML_DOT__peg_._1355, 1624__SBML_DOTcSBML_DOT__peg_._1357, 1624__SBML_DOTcSBML_DOT__peg_._1830